Pathway: Homologous recombination - Aliarcobacter butzleri ED-1
KEGG pathway abt03440
Organism: Aliarcobacter butzleri ED-1 (Prokaryotes > Bacteria > Campylobacterota > Aliarcobacter)
Derived from the reference map by orthology, which does not show that the pathway is active here.
Class: Genetic Information Processing > Replication and repair

Genes
ABED_2068: single-stranded DNA-specific exonuclease [K07462; EC 3.1.-.-]
ABED_0224: single-strand DNA binding protein [K03111]
ABED_1207: recombination protein RecR [K06187]
ABED_2051: recombinase A [K03553]
ABED_0692: Holliday junction DNA helicase RuvA [K03550]
ABED_1612: holliday junction DNA helicase RuvB [K03551; EC 5.6.2.4]
ABED_2158: holliday junction resolvase [K01159; EC 3.1.21.10]
ABED_1290: exodeoxyribonuclease V alpha subunit [K03581; EC 3.1.11.5]
ABED_2073: DNA polymerase III alpha subunit [K02337; EC 2.7.7.7]
ABED_0002: DNA polymerase III beta subunit [K02338; EC 2.7.7.7]
ABED_0268: DNA polymerase III gamma and tau subunits [K02343; EC 2.7.7.7]
ABED_0222: DNA polymerase III delta subunit [K02340; EC 2.7.7.7]
ABED_1130: putative DNA polymerase III delta prime subunit [K02341; EC 2.7.7.7]
ABED_0472: DNA polymerase III epsilon subunit [K02342; EC 2.7.7.7]
ABED_0478: DNA polymerase III epsilon subunit [K02342; EC 2.7.7.7]
ABED_0781: DNA polymerase III epsilon subunit [K02342; EC 2.7.7.7]
ABED_1301: primosome assembly protein PriA [K04066; EC 5.6.2.4]
ABED_0799: hypothetical protein [K10873]
ABED_1058: conserved hypothetical protein
